AGORA2 Bacillus cereus BAG3X2 1: Isoquinoline alkaloid biosynthesis
Organism: Bacillus cereus BAG3X2 1
4 reactions and 4 genes.

1. (R)-reticuline:NADP+ oxidoreductase
   1,2-Dehydroreticulinium + NADPH <-> NADP+ + (R)-Reticuline  (cytosol)
   Genes: IE3_RS14635

2. S-Adenosyl-L-methionine:unsaturated-phospholipid methyltransferase
   S-Adenosyl-L-methionine + Phospholipid olefinic fatty acid <-> S-Adenosyl-L-homocysteine + H+ + Phospholipid methylene fatty acid  (cytosol)
   Genes: IE3_RS19540

3. S-Adenosyl-L-methionine: Avermectin B2a aglycone methyltransferase
   Avermectin B2a aglycone + S-Adenosyl-L-methionine <-> S-Adenosyl-L-homocysteine + Avermectin A2a aglycone + H+  (cytosol)
   Genes: IE3_RS21050 or WP_000428840.1

4. S-adenosyl-L-homocysteine:Norgalanthamine N-methyltransferase
   S-Adenosyl-L-methionine + Epinorgalanthamine <-> S-Adenosyl-L-homocysteine + Galanthamine + H+  (cytosol)
   Genes: IE3_RS21050 or WP_000428840.1